Organism: Rattus norvegicus
Category: Metabolic
Propagated by homology from PW020834

Summary:
A triglyceride (TG, triacylglycerol, TAG, or triacylglyceride) is an ester derived from glycerol and three fatty acids. Triglycerides are the main constituents of body fat in humans and other animals, as well as vegetable fat. They are also present in the blood to enable the bidirectional transference of adipose fat and blood glucose from the liver, and are a major component of human skin oils. (Wikipedia) De novo biosynthesis of triglycerides is also known as the phosphatidic acid pathway, and it is mainly associated with the liver and adipose tissue. All membrane-localized enzymes are coloured dark green in the image. First, dihydroxyacetone phosphate (or glycerone phosphate) from glycolysis is used by the cytosolic enzyme glycerol-3-phosphate dehydrogenase [NAD(+)] to synthesize sn-glycerol 3-phosphate. Second, the mitochondrial outer membrane enzyme glycerol-3-phosphate acyltransferase esterifies an acyl-group to the sn-1 position of sn-glycerol 3-phosphate to form 1-acyl-sn-glycerol 3-phosphate (lysophosphatidic acid or LPA). The next three steps are localized to the endoplasmic reticulum membrane. The enzyme 1-acyl-sn-glycerol-3-phosphate acyltransferase converts LPA into phosphatidic acid (1,2-diacyl-sn-glycerol 3-phosphate) by esterifying an acyl-group to the sn-2 position of the glycerol backbone. Next, magnesium-dependent phosphatidate phosphatase catalyzes the conversion of phosphatidic acid into diacylglycerol. Last, the enzyme diacylglycerol O-acyltransferase synthesizes triacylglycerol from diacylglycerol and a fatty acyl-CoA.

Proteins:
Glycerol-3-phosphate dehydrogenase [NAD(+)], cytoplasmic (Gpd1, Q5I0F4)

Metabolites:
Coenzyme A; DG(22:0/18:3(9Z,12Z,15Z)/0:0); Dihydroxyacetone phosphate; Docosanoyl-CoA; Eicosapentaenoyl-CoA; Glycerol 3-phosphate; Hydrogen Ion; LysoPA(22:0/0:0); NAD; NADH; PA(22:0/18:3(9Z,12Z,15Z)); Phosphate; TG(22:0/18:3(9Z,12Z,15Z)/20:5(5Z,8Z,11Z,14Z,17Z)); Water; α-Linolenoyl-CoA

Reactions among these elements:
1. Dihydroxyacetone phosphate + NADH => Glycerol 3-phosphate + NAD; catalyst: Glycerol-3-phosphate dehydrogenase [NAD(+)], cytoplasmic
2. Docosanoyl-CoA + Glycerol 3-phosphate => Coenzyme A + LysoPA(22:0/0:0); catalyst: Glycerol-3-phosphate acyltransferase (Gpat2)
3. LysoPA(22:0/0:0) + α-Linolenoyl-CoA => Coenzyme A + PA(22:0/18:3(9Z,12Z,15Z)); catalyst: 1-Acyl-sn-glycerol-3-phosphate acyltransferase
4. PA(22:0/18:3(9Z,12Z,15Z)) + Water => DG(22:0/18:3(9Z,12Z,15Z)/0:0) + Phosphate; catalyst: Phosphatidate phosphatase
5. DG(22:0/18:3(9Z,12Z,15Z)/0:0) + Eicosapentaenoyl-CoA => TG(22:0/18:3(9Z,12Z,15Z)/20:5(5Z,8Z,11Z,14Z,17Z)) + Coenzyme A; catalyst: Diacylglycerol O-acyltransferase

Pathway: De Novo Triacylglycerol Biosynthesis TG(22:0/18:3(9Z,12Z,15Z)/20:5(5Z,8Z,11Z,14Z,17Z)) (PW171454)